Vitamin B6 metabolism in an organism or community that the file does not name
Subsystem of Model Exported from COBRA Toolbox (emilpaulitz/PCM), a genome-scale metabolic model of an organism or community that the file does not name. It holds 3 reactions and 9 genes.

reaction | equation | compartment | EC | gene rule | PMID
R05085: O-Phospho-4-hydroxy-L-threonine:2-oxoglutarate aminotransferase | alpha-Ketoglutarate, 2-Oxoglutarate + H+, proton + O-Phospho-4-hydroxy-L-threonine <-> Glutamate + 2-Oxo-3-hydroxy-4-phosphobutanoate | chloroplast | 2.6.1.52 | LOC120013336 or lcl_NC_052245.1_prot_XP_038722328.1_41 | -
R05086: O-Phospho-4-hydroxy-L-threonine phospho-lyase (adding water) | H2O, water + O-Phospho-4-hydroxy-L-threonine <-> Orthophosphate + 2 H+, proton + 4-Hydroxy-L-threonine | chloroplast | 4.2.3.1 | LOC119993429 or lcl_NC_052254.1_prot_XP_038696507.1_1503 | -
R10089: D-ribose 5-phosphate,D-glyceraldehyde 3-phosphate pyridoxal 5'-phosphate-lyase (glutamine-hydrolyzing) | Glutamine + H+, proton + D-Ribose 5-phosphate + Glyceraldehyde 3-phosphate -> 3 H2O, water + Orthophosphate + Glutamate + Pyridoxal phosphate | chloroplast | 4.3.3.6 | lcl_NC_052233.1_prot_XP_038711789.1_715 or lcl_NC_052236.1_prot_XP_038702236.1_578 or lcl_NC_052236.1_prot_XP_038702237.1_579 or lcl_NC_052238.1_prot_XP_038706984.1_129 or lcl_NC_052244.1_prot_XP_038718823.1_180 | -

Genes: LOC120013336, lcl_NC_052245.1_prot_XP_038722328.1_41, LOC119993429, lcl_NC_052254.1_prot_XP_038696507.1_1503, lcl_NC_052233.1_prot_XP_038711789.1_715, lcl_NC_052236.1_prot_XP_038702236.1_578, lcl_NC_052236.1_prot_XP_038702237.1_579, lcl_NC_052238.1_prot_XP_038706984.1_129, lcl_NC_052244.1_prot_XP_038718823.1_180